PEP-dependent transporter in an organism or community that the file does not name
Subsystem of SRR9220358.asm1 (Gibbons-Lab/2021_microbiome_course_data), a genome-scale metabolic model of an organism or community that the file does not name. It holds 5 reactions and 12 genes.
The model file names no subsystems; reactions are grouped by the subsystem or pathway that their identifiers have in BiGG, VMH, KEGG or MetaCyc, so a group may be only a fragment of its pathway.

reaction | equation | compartment | EC | gene rule | PMID
CELLBpts_2 | Cellobiose [extracellular space] + 2 H+ [cytosol] + Phosphoenolpyruvate [cytosol] => Cellobiose 6 phosphate C12H21O14P [cytosol] + Pyruvate [cytosol] | several | - | k141_79_238 or (k141_79_238 and k141_79_239) or (k141_79_237 and k141_79_238 and k141_79_239) | -
DACHpts | Diacetylchitobiose [extracellular space] + Phosphoenolpyruvate [cytosol] => Diacetylchitobiose-6-phosphate [cytosol] + Pyruvate [cytosol] | several | - | k141_79_237 and k141_79_238 | -
GLCADpts | Alpha D-glucose [extracellular space] + Phosphoenolpyruvate [cytosol] => Alpha-D-glucose 6 phosphate [cytosol] + Pyruvate [cytosol] | several | - | k141_122_63 or k141_68_135 or (k141_53_169 and k141_68_135) or (k141_53_169 and k141_82_34) | -
SBTpts: D-sorbitol transport via PEP:Pyr PTS | Phosphoenolpyruvate [cytosol] + D-Sorbitol [extracellular space] => Pyruvate [cytosol] + D-Sorbitol 6-phosphate [cytosol] | several | - | k141_53_168 or (k141_68_273 and k141_68_274) or (k141_68_273 and k141_68_274 and k141_68_275) | -
TGTpts | Phosphoenolpyruvate [cytosol] + Tagatose [extracellular space] => Pyruvate [cytosol] + D-Tagatose 6-phosphate [cytosol] | several | - | k141_64_67 | -